One subsystem of 211110.3 (emmamglass/PATHGENN), a genome-scale metabolic model of Streptococcus agalactiae NEM316: 12 reactions and 8 genes.
The model file names no subsystems; reactions are grouped by the subsystem or pathway that their identifiers have in BiGG, VMH, KEGG or MetaCyc, so a group may be only a fragment of its pathway.
The model names genes by KEGG entries, such as san:gbs1293. These are probably homologs, not this organism's own genes.

reaction | equation | compartment | EC | gene rule | PMID
Glycerophosphodiester phosphodiesterase (Glycerophosphoethanolamine) | H2O + Glycerophosphoethanolamine => H+ + Glycerol-3-phosphate + Aminoethanol | cytosol | 3.1.4.2, 3.1.4.46 | san:gbs1293 | -
1.1.1.8-RXN | NAD + Glycerol-3-phosphate <=> NADH + H+ + Glycerone-phosphate | cytosol | 1.1.1.8, 1.1.1.94 | san:gbs0442 | -
Glycerol-3-Phosphate Dehydrogenase (Nad(P)+)-(Nadp) | NADP + Glycerol-3-phosphate <=> NADPH + H+ + Glycerone-phosphate | cytosol | 1.1.1.94 | san:gbs0442 | -
Glycerol-3-Phosphate Oxidase | O2 + Glycerol-3-phosphate => H2O2 + Glycerone-phosphate | cytosol | 1.1.3.21 | san:glpD | -
CDPdiacylglycerol:sn-glycerol-3-phosphate 3-phosphatidyltransferase | Glycerol-3-phosphate + CDP-diacylglycerol <=> CMP + H+ + Phosphatidylglycerophosphate | cytosol | 2.7.8.5 | sag:SAG2152 | -
Phosphatidylglycerophosphate phosphohydrolase | Phosphatidylglycerophosphate + H2O <=> Phosphate + Phosphatidylglycerol | cytosol | 3.1.3.27 | sag:SAG1718 | -
cardiolipin synthase | 2 Phosphatidylglycerol <=> Cardiolipin + Glycerol | cytosol | 2.7.8.- | sak:SAK_1143 | -
CTP:sn-glycerol-3-phosphate cytidylyltransferase | CTP + Glycerol-3-phosphate <=> CDPglycerol + PPi | cytosol | 2.7.7.39 | - | -
Sn-Glycero-3-Phosphocholine Glycerophosphohydrolase | Glycerophosphocholine + H2O => Choline + H+ + Glycerol-3-phosphate | cytosol | 3.1.4.2, 3.1.4.46 | san:gbs1293 | -
Phsophatidyl-L-serine carboxy-lyase | ps_BS + H+ <=> Phosphatidylethanolamine + CO2 | cytosol | 4.1.1.65 | lbl:LBL_1850 | -
CTP:phosphatidate cytidyltransferase | CTP + 1,2-diacyl-sn-glycerol 3-phosphate <=> CDP-diacylglycerol + PPi | cytosol | 2.7.7.41 | sag:SAG1915 | -
2,3-bis-(O-phytanyl)-sn-glycerol 1-phosphate:acceptor oxidoreductase | A + (2S)-2,3-bis{[(3R,7R,11R)-3,7,11,15-tetramethylhexadecyl]oxy}propyl phosphate <=> 2,3-Bis-O-(geranylgeranyl)glycerol 1-phosphate + AH2 | cytosol | 1.3.99.34 | - | -

Subsystem: Glycerophospholipid metabolism